Organism: Bos taurus
Category: Metabolite Pathway / Metabolic
Propagated by homology from SMP0033498

## Summary
A triglyceride (TG, triacylglycerol, TAG, or triacylglyceride) is an ester derived from glycerol and three fatty acids. Triglycerides are the main constituents of body fat in humans and other animals, as well as vegetable fat. They are also present in the blood to enable the bidirectional transference of adipose fat and blood glucose from the liver, and are a major component of human skin oils (Wikipedia). De novo biosynthesis of triglycerides is also known as the phosphatidic acid pathway, and it is mainly associated with the liver and adipose tissue. All membrane-localized enzymes are coloured dark green in the image. First, dihydroxyacetone phosphate (or glycerone phosphate) from glycolysis is used by the cytosolic enzyme glycerol-3-phosphate dehydrogenase [NAD(+)] to synthesize sn-glycerol 3-phosphate. Second, the mitochondrial outer membrane enzyme glycerol-3-phosphate acyltransferase esterifies an acyl-group to the sn-1 position of sn-glycerol 3-phosphate to form 1-acyl-sn-glycerol 3-phosphate (lysophosphatidic acid or LPA). The next three steps are localized to the endoplasmic reticulum membrane. The enzyme 1-acyl-sn-glycerol-3-phosphate acyltransferase converts LPA into phosphatidic acid (1,2-diacyl-sn-glycerol 3-phosphate) by esterifying an acyl-group to the sn-2 position of the glycerol backbone. Next, magnesium-dependent phosphatidate phosphatase catalyzes the conversion of phosphatidic acid into diacylglycerol. Last, the enzyme diacylglycerol O-acyltransferase synthesizes triacylglycerol from diacylglycerol and a fatty acyl-CoA.

## Proteins
Glycerol-3-phosphate dehydrogenase [NAD(+)], cytoplasmic (GPD1, Q5EA88); Dihydroxyacetone phosphate acyltransferase (GNPAT, A4IF87); Lipin 1 (LPIN1, E1BPE8); Diacylglycerol O-acyltransferase 1 (DGAT1, Q8MK44); 1-acyl-sn-glycerol-3-phosphate acyltransferase alpha (AGPAT1, Q95JH2)

## Metabolites
Anteisopentacosanoyl-CoA; Coenzyme A; DG(19:0/a-25:0/0:0); Dihydroxyacetone phosphate; Glycerol 3-phosphate; Hydrogen Ion; Isoheptadecanoyl-CoA; LPA(19:0/0:0); NAD; NADH; Nonadecanoyl-CoA; PA(19:0/a-25:0); Phosphate; TG(19:0/a-25:0/i-17:0); Water

## Reactions
1. NADH + Dihydroxyacetone phosphate + Hydrogen Ion => NAD + Glycerol 3-phosphate; catalyst: Glycerol-3-phosphate dehydrogenase [NAD(+)], cytoplasmic (GPD1)
2. Nonadecanoyl-CoA + Glycerol 3-phosphate => Coenzyme A + LPA(19:0/0:0); catalyst: Dihydroxyacetone phosphate acyltransferase (GNPAT)
3. Transport: LPA(19:0/0:0) [Mitochondrial Outer Membrane] => LPA(19:0/0:0) [Endoplasmic Reticulum Membrane]
4. Anteisopentacosanoyl-CoA + LPA(19:0/0:0) => Coenzyme A + PA(19:0/a-25:0); catalyst: 1-acyl-sn-glycerol-3-phosphate acyltransferase alpha (AGPAT1)
5. Water + PA(19:0/a-25:0) => DG(19:0/a-25:0/0:0) + Phosphate; catalyst: Lipin 1 (LPIN1)
6. DG(19:0/a-25:0/0:0) + Isoheptadecanoyl-CoA => Coenzyme A + TG(19:0/a-25:0/i-17:0); catalyst: Diacylglycerol O-acyltransferase 1 (DGAT1)

## Linked pathways
Glycolysis via Dihydroxyacetone phosphate

## References
PMID 8944226, PMID 16305752, PMID 11860120, PMID 19393038, PMID 11827942, PMID 12077321

Pathway: De Novo Triacylglycerol Biosynthesis TG(19:0/a-25:0/i-17:0) (SMP0109010, PW110053)